One subsystem of Path2Models BMID000000142783, a genome-scale metabolic model of Listeria monocytogenes SLCC2755: 6 reactions and 9 genes.
The model assigns no subsystems; reactions are grouped by the KEGG pathway of their KEGG reaction, so a group may be only a fragment of its pathway. Arrows are two-way because the pipeline did not curate directions.

1. D-Ribulose-5-phosphate 3-epimerase, EC 5.1.3.1
   D-xylulose 5-phosphate(2-) ⇌ D-ribulose 5-phosphate(2-)  (intracellular)
   Genes: LMOSLCC2755_0498 or LMOSLCC2755_0504 or LMOSLCC2755_1879 or LMOSLCC2755_2679 or LMOSLCC2755_2681

2. D-Ribitol-5-phosphate:NAD+ 2-oxidoreductase, EC 1.1.1.137
   H(+) + NADH(2-) + D-ribulose 5-phosphate(2-) ⇌ D-ribitol 5-phosphate(2-) + NAD(+)  (intracellular)
   Genes: LMOSLCC2755_1085

3. D-Ribitol-5-phosphate:NADP+ 2-oxidoreductase, EC 1.1.1.137
   H(+) + D-ribulose 5-phosphate(2-) + NADPH ⇌ D-ribitol 5-phosphate(2-) + NADP(+)  (intracellular)
   Genes: LMOSLCC2755_1085

4. UTP:alpha-D-glucose-1-phosphate uridylyltransferase, EC 2.7.7.9
   H(+) + diphosphate(3-) + UDP-D-glucose(2-) ⇌ H(+) + UTP (3-) + alpha-D-glucose 1-phosphate(2-)  (intracellular)
   Genes: LMOSLCC2755_1076

5. ATP:L-xylulose 1-phosphotransferase, EC 2.7.1.5
   ATP + L-Xylulose ⇌ ADP + L-Xylulose 1-phosphate  (intracellular)
   Genes: LMOSLCC2755_2869

6. L-xylulose 1-phosphate glycolaldehyde-lyase (glycerone-phosphate-forming), EC 4.1.2.19
   H(+) + glycolaldehyde + glycerone phosphate ⇌ L-Xylulose 1-phosphate  (intracellular)
   Genes: LMOSLCC2755_2867

Subsystem: Pentose and glucuronate interconversions